Alternate Carbon Metabolism in an organism or community that the file does not name
Subsystem of BovataMiyake (maureencarey/paradigm), a genome-scale metabolic model of an organism or community that the file does not name. It holds 24 reactions and 19 genes.
The model file names no subsystems; reactions are grouped by the subsystem or pathway that their identifiers have in BiGG, VMH, KEGG or MetaCyc, so a group may be only a fragment of its pathway.

reaction | equation | compartment | EC | gene rule | PMID
ACCOAL: Acetate-CoA ligase (ADP-forming) | ATP + CoA + Propionate (n-C3:0) -> ADP + Phosphate + Propanoyl-CoA | cytosol | 6.2.1.13 | BOVATA_030510-t37_1-p1 | -
MCITS: 2-methylcitrate synthase | H2O + Oxaloacetate + Propanoyl-CoA -> 2-Methylcitrate + CoA + H+ | cytosol | 2.3.3.5 | BOVATA_022950-t37_1-p1 | -
PPPNDO: Phenylpropanoate Dioxygenase | H+ + NADH + O2 + Phenylpropanoate -> Cis-3-(3-carboxyethyl)-3,5-cyclohexadiene-1,2-diol + NAD+ | cytosol | 1.14.12.19 | BOVATA_010410-t37_1-p1 | -
RBK: Ribokinase | ATP + D-Ribose -> ADP + H+ + Alpha-D-Ribose 5-phosphate | cytosol | 2.7.1.15 | BOVATA_026340-t37_1-p1 or BOVATA_026350-t37_1-p1 or BOVATA_026380-t37_1-p1 or BOVATA_049900-t37_1-p1 | -
DRBK: Deoxyribokinase | ATP + Deoxyribose -> 2-Deoxy-D-ribose 5-phosphate + ADP + H+ | cytosol | 2.7.1.15 | BOVATA_026340-t37_1-p1 or BOVATA_026380-t37_1-p1 or BOVATA_049900-t37_1-p1 | -
ARABDI: L-fucose isomerase | D Arabinose -> D-Ribulose | cytosol | 5.3.1.3 | BOVATA_036880-t37_1-p1 | -
3HPPPNH: 3-(3-hydroxy-phenyl)propionate hydroxylase | 3-(3-hydroxy-phenyl)propionate + H+ + NADH + O2 -> 3-(2,3-Dihydroxyphenyl)propanoate + H2O + NAD+ | cytosol | 1.14.13.127 | BOVATA_041590-t37_1-p1 | -
HEX7: Hexokinase (D-fructose:ATP) | ATP + D-Fructose -> ADP + D-Fructose 6-phosphate + H+ | cytosol | 2.7.1.4, 2.7.1.1 | BOVATA_026340-t37_1-p1 or BOVATA_026380-t37_1-p1 or BOVATA_041300-t37_1-p1 | -
MICITDr: 2-methylisocitrate dehydratase | Cis-2-Methylaconitate + H2O -> Methylisocitrate | cytosol | 4.2.1.99 | BOVATA_040750-t37_1-p1 | -
PFK_2: Phosphofructokinase | ATP + D-Tagatose 6-phosphate -> ADP + H+ + D-Tagatose 1,6-biphosphate | cytosol | 2.7.1.56, 2.7.1.11, 2.7.1.144 | BOVATA_022200-t37_1-p1 | -
TRE6PS: Alpha,alpha-trehalose-phosphate synthase (UDP-forming) | D-Glucose 6-phosphate + UDPglucose -> H+ + Alpha,alpha'-Trehalose 6-phosphate + UDP | cytosol | 2.4.1.15 | (BOVATA_014320-t37_1-p1 and BOVATA_014320-t37_1-p1) or BOVATA_014320-t37_1-p1 | -
TRE6PP: Trehalose-phosphatase | H2O + Alpha,alpha'-Trehalose 6-phosphate -> Phosphate + Trehalose | cytosol | 3.1.3.12 | (BOVATA_014320-t37_1-p1 and BOVATA_014320-t37_1-p1) or BOVATA_014320-t37_1-p1 | -
CINNDO: Cinnamate dioxygenase | Trans-Cinnamate + H+ + NADH + O2 -> Cis-3-(3-carboxyethenyl)-3,5-cyclohexadiene-1,2-diol + NAD+ | cytosol | 1.14.12.19 | BOVATA_010410-t37_1-p1 | -
GLYK: Glycerol kinase | ATP + Glycerol -> ADP + Glycerol 3-phosphate + H+ | cytosol | 2.7.1.30 | BOVATA_037110-t37_1-p1 | -
G3PD2: Glycerol-3-phosphate dehydrogenase (NADP) | Glycerol 3-phosphate + NADP+ -> Dihydroxyacetone phosphate + H+ + NADPH | cytosol | 1.1.1.94 | BOVATA_012770-t37_1-p1 | -
HEX4: Hexokinase (D-mannose:ATP) | ATP + D-Mannose -> ADP + H+ + D-Mannose 6-phosphate | cytosol | 2.7.1.7, 2.7.1.1 | BOVATA_041300-t37_1-p1 | -
MAN6PI: Mannose-6-phosphate isomerase | D-Mannose 6-phosphate -> D-Fructose 6-phosphate | cytosol | 5.3.1.8 | BOVATA_000400-t37_1-p1 | -
3HCINNMH: 3-hydroxycinnamate hydroxylase | 3-hydroxycinnamic acid + H+ + NADH + O2 -> 2,3-dihydroxicinnamic acid + H2O + NAD+ | cytosol | 1.14.13.127 | BOVATA_041590-t37_1-p1 | -
DTARTD: D(-)-tartrate dehydratase | D-tartrate -> H2O + Oxaloacetate | cytosol | 4.2.1.81 | BOVATA_028310-t37_1-p1 | -
PMANM: Phosphomannomutase | D-Mannose 1-phosphate -> D-Mannose 6-phosphate | cytosol | 5.4.2.8 | BOVATA_018910-t37_1-p1 or BOVATA_022810-t37_1-p1 | -
ACAFDOR: Acetaldehyde:ferredoxin oxidoreductase | Acetaldehyde + Ferredoxin (oxidized form 4:2) + H2O -> Acetate + Ferredoxin (reduced form 4:2) + 3 H+ | cytosol | - | - | -
CHITPH: Chitobiose-6-phosphate hydrolase | Chitobiose-6-phosphate + H2O -> N-Acetyl-D-glucosamine 6-phosphate + N-Acetyl-D-glucosamine | cytosol | - | - | -
AGDC: N-acetylglucosamine-6-phosphate deacetylase | N-Acetyl-D-glucosamine 6-phosphate + H2O -> Acetate + D-Glucosamine 6-phosphate | cytosol | 3.5.1.25 | - | -
G6PDA: Glucosamine-6-phosphate deaminase | D-Glucosamine 6-phosphate + H2O -> D-Fructose 6-phosphate + Ammonium | cytosol | 3.5.99.6 | - | -